Biosynthesis of nucleotide sugars - Agrobacterium larrymoorei
KEGG pathway alf01250
Organism: Agrobacterium larrymoorei (Prokaryotes > Bacteria > Alphaproteobacteria > Agrobacterium)
The steps and any description are KEGG's general ones. This genome's genes are matched to them by orthology.
Class: Pathway map

UDP-MurNAc biosynthesis, Fru-6P => UDP-MurNAc (module M00995, complete in this genome):
1) D-Fructose 6-phosphate => D-Glucosamine 6-phosphate. L-Glutamine + D-Fructose 6-phosphate <=> L-Glutamate + D-Glucosamine 6-phosphate (R00768, EC 2.6.1.16). Catalysed by glutamine---fructose-6-phosphate transaminase (isomerizing): glmS (CFBP5473_05225), CFBP5473_16075.
2) D-Glucosamine 6-phosphate => alpha-D-Glucosamine 1-phosphate. alpha-D-Glucosamine 1-phosphate <=> D-Glucosamine 6-phosphate (R02060, EC 5.4.2.10). Catalysed by phosphoglucosamine mutase: CFBP5473_03590.
3) alpha-D-Glucosamine 1-phosphate => N-Acetyl-alpha-D-glucosamine 1-phosphate. Acetyl-CoA + alpha-D-Glucosamine 1-phosphate <=> CoA + N-Acetyl-alpha-D-glucosamine 1-phosphate (R05332, EC 2.3.1.157). Catalysed by bifunctional UDP-N-acetylglucosamine pyrophosphorylase / glucosamine-1-phosphate N-acetyltransferase: glmU (CFBP5473_05220).
4) N-Acetyl-alpha-D-glucosamine 1-phosphate => UDP-N-acetyl-alpha-D-glucosamine. UTP + N-Acetyl-alpha-D-glucosamine 1-phosphate <=> Diphosphate + UDP-N-acetyl-alpha-D-glucosamine (R00416, EC 2.7.7.23). Catalysed by bifunctional UDP-N-acetylglucosamine pyrophosphorylase / glucosamine-1-phosphate N-acetyltransferase: glmU.
5) UDP-N-acetyl-alpha-D-glucosamine => UDP-N-acetyl-3-(1-carboxyvinyl)-D-glucosamine. Phosphoenolpyruvate + UDP-N-acetyl-alpha-D-glucosamine <=> UDP-N-acetyl-3-(1-carboxyvinyl)-D-glucosamine + Orthophosphate (R00660, EC 2.5.1.7). Catalysed by UDP-N-acetylglucosamine 1-carboxyvinyltransferase: CFBP5473_05090, murA (CFBP5473_12835).
6) UDP-N-acetyl-3-(1-carboxyvinyl)-D-glucosamine => UDP-N-acetylmuramate. UDP-N-acetylmuramate + NAD+ <=> UDP-N-acetyl-3-(1-carboxyvinyl)-D-glucosamine + NADH + H+ (R03191, EC 1.3.1.98). Catalysed by UDP-N-acetylmuramate dehydrogenase: murB (CFBP5473_05545). Alternatively: UDP-N-acetylmuramate + NADP+ <=> UDP-N-acetyl-3-(1-carboxyvinyl)-D-glucosamine + NADPH + H+ (R03192, EC 1.3.1.98). Catalysed by UDP-N-acetylmuramate dehydrogenase: murB.

dTDP-L-Rha biosynthesis, Glc-1P => dTDP-L-Rha (module M00793, complete in this genome):
1) D-Glucose 1-phosphate => dTDP-glucose. dTTP + D-Glucose 1-phosphate <=> Diphosphate + dTDP-glucose (R02328, EC 2.7.7.24). Catalysed by glucose-1-phosphate thymidylyltransferase: rfbA (CFBP5473_05020).
2) dTDP-glucose => dTDP-4-oxo-6-deoxy-D-glucose. dTDP-glucose <=> dTDP-4-oxo-6-deoxy-D-glucose + H2O (R06513, EC 4.2.1.46). Catalysed by dTDP-glucose 4,6-dehydratase: rfbB (CFBP5473_05030).
3) dTDP-4-oxo-6-deoxy-D-glucose <=> dTDP-4-dehydro-beta-L-rhamnose (R06514, EC 5.1.3.13). Catalysed by dTDP-4-dehydrorhamnose 3,5-epimerase: rfbC (CFBP5473_05035).
4) dTDP-4-dehydro-beta-L-rhamnose => dTDP-L-rhamnose. dTDP-L-rhamnose + NADP+ <=> dTDP-4-dehydro-beta-L-rhamnose + NADPH + H+ (R02777, EC 1.1.1.133). Catalysed by dTDP-4-dehydrorhamnose reductase: rfbD (CFBP5473_05025).

UDP-Glc biosynthesis, Glc => UDP-Glc (module M00549, complete in this genome):
1) alpha-D-Glucose => alpha-D-Glucose 6-phosphate. ATP + alpha-D-Glucose <=> ADP + alpha-D-Glucose 6-phosphate (R01786, EC 2.7.1.2). Catalysed by glucokinase: CFBP5473_00190.
2) alpha-D-Glucose 6-phosphate => D-Glucose 1-phosphate. D-Glucose 1-phosphate <=> alpha-D-Glucose 6-phosphate (R00959, EC 5.4.2.2). Catalysed by phosphoglucomutase: CFBP5473_03015.
3) D-Glucose 1-phosphate => UDP-glucose. UTP + D-Glucose 1-phosphate <=> Diphosphate + UDP-glucose (R00289, EC 2.7.7.9). Catalysed by UTP--glucose-1-phosphate uridylyltransferase: galU (CFBP5473_03140), CFBP5473_17615.

GDP-Man biosynthesis, Fru-6P => GDP-Man (module M01000, complete in this genome):
1) D-Fructose 6-phosphate <=> D-Mannose 6-phosphate. D-Mannose 6-phosphate <=> D-Fructose 6-phosphate (R00772, EC 5.3.1.8). Catalysed by mannose-1-phosphate guanylyltransferase / mannose-6-phosphate isomerase: CFBP5473_17515.
2) D-Mannose 6-phosphate <=> D-Mannose 1-phosphate (R01818, EC 5.4.2.8). Catalysed by phosphomannomutase: CFBP5473_04425.
3) D-Mannose 1-phosphate => GDP-mannose. GTP + D-Mannose 1-phosphate <=> Diphosphate + GDP-mannose (R00885, EC 2.7.7.13). Catalysed by mannose-1-phosphate guanylyltransferase / mannose-6-phosphate isomerase: CFBP5473_17515.

UDP-GlcA/GalA biosynthesis, UDP-Glc => UDP-GlcA => UDP-GalA (module M00999, complete in this genome):
1) UDP-glucose => UDP-glucuronate. UDP-glucose + H2O + 2 NAD+ <=> UDP-glucuronate + 2 NADH + 2 H+ (R00286, EC 1.1.1.22). Catalysed by UDPglucose 6-dehydrogenase: CFBP5473_18840.
2) UDP-glucuronate <=> UDP-D-galacturonate (R01385, EC 5.1.3.6). Catalysed by UDP-glucuronate 4-epimerase: CFBP5473_18845.

UDP-Galf biosynthesis, UDP-Glc => UDP-Galf (module M01004, complete in this genome):
1) UDP-glucose <=> UDP-alpha-D-galactose (R00291, EC 5.1.3.2). Catalysed by UDP-glucose 4-epimerase: CFBP5473_06420, galE (CFBP5473_18745).
2) UDP-alpha-D-galactose <=> UDP-alpha-D-galactofuranose (R00505, EC 5.4.99.9). Catalysed by UDP-galactopyranose mutase: glf (CFBP5473_13180).

CMP-KDO biosynthesis, ribulose-5P => CMP-KDO (module M00063, partly present):
1) D-Ribulose 5-phosphate => D-Arabinose 5-phosphate. D-Arabinose 5-phosphate <=> D-Ribulose 5-phosphate (R01530, EC 5.3.1.13). Catalysed by arabinose-5-phosphate isomerase: CFBP5473_03130.
2) D-Arabinose 5-phosphate => 3-Deoxy-D-manno-octulosonate 8-phosphate. 3-Deoxy-D-manno-octulosonate 8-phosphate + Orthophosphate <=> Phosphoenolpyruvate + D-Arabinose 5-phosphate + H2O (R03254, EC 2.5.1.55). Catalysed by 2-dehydro-3-deoxyphosphooctonate aldolase (KDO 8-P synthase): CFBP5473_08490.
3) 3-Deoxy-D-manno-octulosonate 8-phosphate => 3-Deoxy-D-manno-octulosonate. Reaction R03350. No gene is listed for this step.
4) 3-Deoxy-D-manno-octulosonate => CMP-3-deoxy-D-manno-octulosonate. CTP + 3-Deoxy-D-manno-octulosonate <=> Diphosphate + CMP-3-deoxy-D-manno-octulosonate (R03351, EC 2.7.7.38). Catalysed by 3-deoxy-manno-octulosonate cytidylyltransferase (CMP-KDO synthetase): CFBP5473_00480.

UDP-MurNAc biosynthesis, anhMurNAc => UDP-MurNAc (module M00996, partly present):
1) 1,6-Anhydro-N-acetyl-beta-muramate => N-Acetylmuramic acid 6-phosphate. ATP + 1,6-Anhydro-N-acetyl-beta-muramate + H2O <=> ADP + N-Acetylmuramic acid 6-phosphate (R12755, EC 2.7.1.170). Catalysed by anhydro-N-acetylmuramic acid kinase: CFBP5473_07090.
2) N-Acetylmuramic acid 6-phosphate => N-Acetylmuramate. Reaction R11785. No gene is listed for this step.
3) N-Acetylmuramate => N-Acetylmuramic acid alpha-1-phosphate. N-Acetylmuramate + ATP <=> N-Acetylmuramic acid alpha-1-phosphate + ADP (R11024, EC 2.7.1.221). Catalysed by N-acetylmuramate 1-kinase: tsaE (CFBP5473_01100).
4) N-Acetylmuramic acid alpha-1-phosphate => UDP-N-acetylmuramate. N-Acetylmuramic acid alpha-1-phosphate + UTP <=> UDP-N-acetylmuramate + Diphosphate (R11025, EC 2.7.7.99). Catalysed by N-acetyl-alpha-D-muramate 1-phosphate uridylyltransferase: CFBP5473_01105.

Further reactions:
* UDP-N-acetyl-alpha-D-glucosamine => UDP-N-acetyl-2-amino-2-deoxy-D-glucuronate. UDP-N-acetyl-alpha-D-glucosamine + 2 NAD+ + H2O <=> UDP-N-acetyl-2-amino-2-deoxy-D-glucuronate + 2 NADH + 2 H+ (R00421, EC 1.1.1.136). Catalysed by UDP-N-acetyl-D-glucosamine dehydrogenase: CFBP5473_02440.
* N-Acetyl-D-glucosamine => N-Acetyl-D-glucosamine 6-phosphate. ATP + N-Acetyl-D-glucosamine <=> ADP + N-Acetyl-D-glucosamine 6-phosphate (R01201, EC 2.7.1.59). Catalysed by N-acetylglucosamine kinase: CFBP5473_16065.
* D-Glucose 1-phosphate => ADP-glucose. ATP + D-Glucose 1-phosphate <=> Diphosphate + ADP-glucose (R00948, EC 2.7.7.27). Catalysed by glucose-1-phosphate adenylyltransferase: glgC (CFBP5473_03025).
* alpha-D-Glucose 6-phosphate <=> D-Fructose 6-phosphate (R13199, EC 5.3.1.9). Catalysed by glucose-6-phosphate isomerase: CFBP5473_13900.
* UDP-L-arabinose <=> UDP-L-arabinofuranose (R09009, EC 5.4.99.9). Catalysed by UDP-galactopyranose mutase: glf.
* N-Acetyl-D-glucosamine => N-Acetyl-alpha-D-glucosamine 1-phosphate. N-Acetyl-D-glucosamine + ATP <=> N-Acetyl-alpha-D-glucosamine 1-phosphate + ADP (R08968, EC 2.7.1.162, 2.7.1.-). Catalysed by N-acetylmuramate 1-kinase: tsaE.
* D-Fructose => D-Fructose 6-phosphate. ATP + D-Fructose <=> ADP + D-Fructose 6-phosphate (R00760, EC 2.7.1.4). Catalysed by fructokinase: CFBP5473_13930.

Modules complete in this genome:
* UDP-Glc biosynthesis, Glc => UDP-Glc (M00549)
* dTDP-L-Rha biosynthesis, Glc-1P => dTDP-L-Rha (M00793)
* UDP-GlcNAc biosynthesis, prokaryotes, Fru-6P => UDP-GlcNAc (M00909)
* UDP-MurNAc biosynthesis, Fru-6P => UDP-MurNAc (M00995)
* UDP-GlcA/GalA biosynthesis, UDP-Glc => UDP-GlcA => UDP-GalA (M00999)
* UDP-Galf biosynthesis, UDP-Glc => UDP-Galf (M01004)
* GDP-Man biosynthesis, Fru-6P => GDP-Man (M01000)
